Cardiolipin Biosynthesis CL(13:0/a-13:0/a-17:0/i-18:0) (SMP0270644)

Organism: Mus musculus
Category: Metabolite Pathway / Metabolic

Summary:
Cardiolipin (CL) is an important component of the inner mitochondrial membrane where it constitutes about 20% of the total lipid composition. It is essential for the optimal function of numerous enzymes that are involved in mitochondrial energy metabolism (Wikipedia). Cardiolipin biosynthesis occurs mainly in the mitochondria, but there also exists an alternative synthesis route for CDP-diacylglycerol that takes place in the endoplasmic reticulum. This second route may supplement this pathway. All membrane-localized enzymes are coloured dark green in the image. First, dihydroxyacetone phosphate (or glycerone phosphate) from glycolysis is used by the cytosolic enzyme glycerol-3-phosphate dehydrogenase [NAD(+)] to synthesize sn-glycerol 3-phosphate. Second, the mitochondrial outer membrane enzyme glycerol-3-phosphate acyltransferase esterifies an acyl-group to the sn-1 position of sn-glycerol 3-phosphate to form 1-acyl-sn-glycerol 3-phosphate (lysophosphatidic acid or LPA). Third, the enzyme 1-acyl-sn-glycerol-3-phosphate acyltransferase converts LPA into phosphatidic acid (PA or 1,2-diacyl-sn-glycerol 3-phosphate) by esterifying an acyl-group to the sn-2 position of the glycerol backbone. PA is then transferred to the inner mitochondrial membrane to continue cardiolipin synthesis. Fourth, magnesium-dependent phosphatidate cytidylyltransferase catalyzes the conversion of PA into CDP-diacylglycerol. Fifth, CDP-diacylglycerol--glycerol-3-phosphate 3-phosphatidyltransferase synthesizes phosphatidylglycerophosphate (PGP). Sixth, phosphatidylglycerophosphatase and protein-tyrosine phosphatase dephosphorylates PGP to form phosphatidylglycerol (PG). Last, cardiolipin synthase catalyzes the synthesis of cardiolipin by transferring a phosphatidyl group from a second CDP-diacylglycerol to PG. It requires a divalent metal cation cofactor.

References:
PMID 3027100, PMID 3755721, PMID 3015943, PMID 1721057, PMID 16682971, PMID 16141072